Pathway: Riboflavin metabolism - Prochlorococcus marinus subsp. marinus CCMP1375
KEGG pathway pma00740
Organism: Prochlorococcus marinus subsp. marinus CCMP1375 (Prokaryotes > Bacteria > Cyanobacteriota > Prochlorococcus)
Genes are placed on KEGG's reference pathway by orthology. The organism may not use every step.
Class: Metabolism > Metabolism of cofactors and vitamins

## Riboflavin biosynthesis, plants and bacteria, GTP => riboflavin/FMN/FAD (module M00125, partly present)
Step 1: GTP => 2,5-Diamino-6-(5-phospho-D-ribosylamino)pyrimidin-4(3H)-one. GTP + 4 H2O <=> Formate + 2,5-Diamino-6-(5-phospho-D-ribosylamino)pyrimidin-4(3H)-one + 2 Orthophosphate (R00425, EC 3.5.4.25). Catalysed by 3,4-dihydroxy 2-butanone 4-phosphate synthase / GTP cyclohydrolase II: ribB (Pro_0943).
Step 2: 2,5-Diamino-6-(5-phospho-D-ribosylamino)pyrimidin-4(3H)-one => 5-Amino-6-(5'-phosphoribosylamino)uracil. 2,5-Diamino-6-(5-phospho-D-ribosylamino)pyrimidin-4(3H)-one + H2O <=> 5-Amino-6-(5'-phosphoribosylamino)uracil + Ammonia (R03459, EC 3.5.4.26). Catalysed by diaminohydroxyphosphoribosylaminopyrimidine deaminase / 5-amino-6-(5-phosphoribosylamino)uracil reductase: ribD (Pro_1339).
Step 3: 5-Amino-6-(5'-phosphoribosylamino)uracil => 5-Amino-6-(5'-phospho-D-ribitylamino)uracil. 5-Amino-6-(5'-phospho-D-ribitylamino)uracil + NADP+ <=> 5-Amino-6-(5'-phosphoribosylamino)uracil + NADPH + H+ (R03458, EC 1.1.1.193). Catalysed by diaminohydroxyphosphoribosylaminopyrimidine deaminase / 5-amino-6-(5-phosphoribosylamino)uracil reductase: ribD.
Step 4: 5-Amino-6-(5'-phospho-D-ribitylamino)uracil => 5-Amino-6-(1-D-ribitylamino)uracil. Reaction R07280. No gene is listed for this step.
Step 5: New starting compound: D-Ribulose 5-phosphate => L-3,4-Dihydroxybutan-2-one 4-phosphate. D-Ribulose 5-phosphate <=> L-3,4-Dihydroxybutan-2-one 4-phosphate + Formate (R07281, EC 4.1.99.12). Catalysed by 3,4-dihydroxy 2-butanone 4-phosphate synthase / GTP cyclohydrolase II: ribB.
Step 6: 5-Amino-6-(1-D-ribitylamino)uracil + L-3,4-Dihydroxybutan-2-one 4-phosphate => 6,7-Dimethyl-8-(D-ribityl)lumazine. 5-Amino-6-(1-D-ribitylamino)uracil + L-3,4-Dihydroxybutan-2-one 4-phosphate <=> 6,7-Dimethyl-8-(D-ribityl)lumazine + 2 H2O + Orthophosphate (R04457, EC 2.5.1.78). Catalysed by 6,7-dimethyl-8-ribityllumazine synthase: ribH (Pro_1803).
Step 7: 6,7-Dimethyl-8-(D-ribityl)lumazine => Riboflavin. 2 6,7-Dimethyl-8-(D-ribityl)lumazine <=> Riboflavin + 5-Amino-6-(1-D-ribitylamino)uracil (R00066, EC 2.5.1.9). Catalysed by riboflavin synthase: ribC (Pro_0438).
Step 8: Riboflavin => FMN. ATP + Riboflavin <=> ADP + FMN (R00549, EC 2.7.1.26). Catalysed by riboflavin kinase / FMN adenylyltransferase: ribF (Pro_1347).
Step 9: FMN => FAD. ATP + FMN <=> Diphosphate + FAD (R00161, EC 2.7.7.2). Catalysed by riboflavin kinase / FMN adenylyltransferase: ribF.

## Further reactions
* Dimethylallyl phosphate + Reduced FMN => Prenylated FMNH2. Dimethylallyl phosphate + Reduced FMN <=> Prenylated FMNH2 + Orthophosphate (R11225, EC 2.5.1.129). Catalysed by flavin prenyltransferase: ubiX (Pro_0989).
* Dimethylallyl diphosphate => Dimethylallyl phosphate. Dimethylallyl diphosphate + H2O <=> Dimethylallyl phosphate + Orthophosphate (R12896, EC 3.6.1.-). Catalysed by ADP-ribose diphosphatase: Pro_0317.
